Citric acid cycle in Listeria monocytogenes
Subsystem of Listeria_monocytogenes_4a_L99 (opencobra/cobratoolbox), a genome-scale metabolic model of Listeria monocytogenes. It holds 12 reactions and 6 genes.

1. Aconitase (ACONT), EC 4.2.1.3
   Citrate <=> Isocitrate  (cytosol)
   Genes: 565047.3.peg.1723

2. aconitase (half-reaction B, Isocitrate hydro-lyase) (ACONTb), EC 4.2.1.3
   cis-Aconitate + H2O <=> Isocitrate  (cytosol)
   Genes: 565047.3.peg.1723

3. aconitase (half-reaction A, Citrate hydro-lyase) (ACONTa), EC 4.2.1.3
   Citrate <=> cis-Aconitate + H2O  (cytosol)
   Genes: 565047.3.peg.1723

4. Oxaloacetate synthase, reversible (OAASr)
   Citrate + CoA + H+ <=> Acetyl-CoA + H2O + Oxaloacetate  (cytosol)
   Genes: 565047.3.peg.1645

5. fumarate reductase (FRD2)
   Fumarate + Menaquinol 8 => Menaquinone 8 + Succinate  (cytosol)
   Genes: 565047.3.peg.377

6. succinate dehydrogenase (SUCD1), EC 1.3.5.1
   FAD + Succinate <=> FADH2 + Fumarate  (cytosol)
   Genes: 565047.3.peg.377

7. fumarate reductase (FRD3), EC 1.3.99.1
   2-Demethylmenaquinol 8 + Fumarate => 2-Demethylmenaquinone 8 + Succinate  (cytosol)
   Genes: 565047.3.peg.377

8. succinate dehydrogenase (irreversible) (SUCDi)
   Ubiquinone-8 + Succinate => Fumarate + Ubiquinol-8  (cytosol)
   Genes: 565047.3.peg.377

9. fumarate reductase (FRD7)
   Fumarate + Ubiquinol-8 => Ubiquinone-8 + Succinate  (cytosol)

10. Fumarase (FUM), EC 4.2.1.2
   Fumarate + H2O <=> (S)-malate(2-)  (cytosol)
   Genes: 565047.3.peg.2317

11. malic enzyme (NAD) (ME1), EC 1.1.1.38, 1.1.1.39
   (S)-malate(2-) + NAD+ => CO2 + NADH + pyruvate  (cytosol)
   Genes: 565047.3.peg.1998

12. pyruvate carboxylase (PC), EC 6.4.1.1
   ATP + Bicarbonate + pyruvate => ADP + H+ + Oxaloacetate + phosphate  (cytosol)
   Genes: 565047.3.peg.1090

Genes: 565047.3.peg.1723, 565047.3.peg.377, 565047.3.peg.2317, 565047.3.peg.1998, 565047.3.peg.1645, 565047.3.peg.1090